Methane metabolism in Syntrophus aciditrophicus (strain SB)
Subsystem of Path2Models BMID000000140241, a genome-scale metabolic model of Syntrophus aciditrophicus (strain SB). It holds 29 reactions and 86 genes.
The model assigns no subsystems; reactions are grouped by the KEGG pathway of their KEGG reaction, so a group may be only a fragment of its pathway. Arrows are two-way because the pipeline did not curate directions.

- D-fructofuranose 1,6-bisphosphate(4-) <=> D-glyceraldehyde 3-phosphate + glycerone phosphate in the intracellular. D-fructose-1,6-bisphosphate D-glyceraldehyde-3-phosphate-lyase (glycerone-phosphate-forming) (EC 4.1.2.13), encoded by SYN_02232 or SYN_02954 or MetaCyc_GHXT_1841_MONOMER or MetaCyc_GHXT_779_MONOMER. KEGG R01068, R01070.
- H(+) + D-fructofuranose 1,6-bisphosphate(4-) + ADP <=> ATP + beta-D-fructofuranose 6-phosphate(2-) in the intracellular. ATP:D-fructose-6-phosphate 1-phosphotransferase (EC 2.7.1.11), encoded by SYN_00886 or SYN_00887 or SYN_02953 or SYN_01924 or SYN_02232 or MetaCyc_GHXT_1664_MONOMER. KEGG R00756, R04779.
- H2O + D-fructofuranose 1,6-bisphosphate(4-) <=> beta-D-fructofuranose 6-phosphate(2-) + phosphate in the intracellular. D-Fructose-1,6-bisphosphate 1-phosphohydrolase (EC 3.1.3.11), encoded by SYN_01924 or SYN_02232 or SYN_00886 or SYN_00887 or SYN_02953 or MetaCyc_GHXT_627_MONOMER or MetaCyc_GHXT_1846_MONOMER. KEGG R00762, R04780.
- 2-oxoglutarate + O-phospho-L-serine <=> 3-phospho-hydroxypyruvate + L-glutamate in the intracellular. 3-Phosphoserine:2-oxoglutarate aminotransferase (EC 2.6.1.52), encoded by SYN_00124 or MetaCyc_GHXT_1203_MONOMER. KEGG R04173.
- H(+) + NADH(2-) + 3-phospho-hydroxypyruvate <=> 3-phospho-D-glycerate + NAD(+) in the intracellular. 3-Phospho-D-glycerate:NAD+ 2-oxidoreductase (EC 1.1.1.95), encoded by SYN_00123 or MetaCyc_GHXT_1202_MONOMER. KEGG R01513.
- 3-phospho-D-glycerate <=> 2-phospho-D-glycerate in the intracellular. 2-Phospho-D-glycerate 2,3-phosphomutase (EC 5.4.2.1, 5.4.2.4), encoded by SYN_00621 or SYN_00891 or SYN_01002 or SYN_02641 or MetaCyc_GHXT_136_MONOMER or MetaCyc_GHXT_1658_MONOMER or MetaCyc_GHXT_2017_MONOMER or MetaCyc_GHXT_2689_MONOMER. KEGG R01518.
- H2O + phosphoenolpyruvate <=> 2-phospho-D-glycerate in the intracellular. 2-phospho-D-glycerate hydro-lyase (phosphoenolpyruvate-forming) (EC 4.2.1.11), encoded by SYN_01733 or MetaCyc_GHXT_682_MONOMER. KEGG R00658.
- H(+) + NADH(2-) + 3-hydroxypyruvate <=> D-glycerate + NAD(+) in the intracellular. D-Glycerate:NAD+ 2-oxidoreductase (EC 1.1.1.26, 1.1.1.29, 1.1.1.79, 1.1.1.81), encoded by SYN_00869 or MetaCyc_GHXT_2854_MONOMER. KEGG R01388.
- formate + NAD(+) <=> NADH(2-) + CO(2) in the intracellular. Formate:NAD+ oxidoreductase (EC 1.2.1.2), encoded by SYN_00602 or SYN_00603 or SYN_00604 or SYN_00605 or SYN_00629 or SYN_00632 or SYN_00634 or SYN_00635 or SYN_02138 or MetaCyc_GHXT_144_MONOMER or MetaCyc_GHXT_145_MONOMER or MetaCyc_GHXT_1104_MONOMER or MetaCyc_GHXT_1105_MONOMER or MetaCyc_GHXT_3055_MONOMER or MetaCyc_GHXT_3056_MONOMER. KEGG R00519.
- H(+) + CO(2) + reduced ferredoxin + acetyl-CoA(4-) <=> CoA + oxidized ferredoxin + pyruvate in the intracellular. pyruvate:ferredoxin 2-oxidoreductase (CoA-acetylating) (EC 1.2.7.-, 1.2.7.1), encoded by SYN_00154 or SYN_00155 or SYN_00156 or SYN_00157 or SYN_00691 or SYN_00692 or SYN_00693 or SYN_00694 or SYN_02201 or MetaCyc_GHXT_85_MONOMER or MetaCyc_GHXT_86_MONOMER or MetaCyc_GHXT_87_MONOMER or MetaCyc_GHXT_88_MONOMER or MetaCyc_GHXT_2155_MONOMER or MetaCyc_GHXT_2156_MONOMER or MetaCyc_GHXT_2157_MONOMER or MetaCyc_GHXT_2158_MONOMER. KEGG R01196.
- H2O + pyruvate + ATP <=> 2 H(+) + AMP + phosphoenolpyruvate + phosphate in the intracellular. ATP:pyruvate,water phosphotransferase (EC 2.7.9.2), encoded by SYN_02966 or SYN_02952 or MetaCyc_GHXT_173_MONOMER or MetaCyc_GHXT_767_MONOMER or MetaCyc_GHXT_2524_MONOMER. KEGG R00199.
- H(+) + oxaloacetate + phosphate <=> CO(2) + H2O + phosphoenolpyruvate in the intracellular. phosphate:oxaloacetate carboxy-lyase (adding phosphate;phosphoenolpyruvate-forming) (EC 4.1.1.31), encoded by SYN_02086. KEGG R00345.
- 4 H(+) + methanofuranate(4-) + CO(2) + AH2 <=> N-formylmethanofuran(5-) + H2O + an oxidized electron acceptor in the intracellular. Formylmethanofuran:(acceptor) oxidoreductase (EC 1.2.99.5), encoded by SYN_00638 or SYN_01060 or SYN_03842 or MetaCyc_GHXT_2825_MONOMER. KEGG R03015.
- N-formylmethanofuran(5-) + H2O <=> methanofuranate(4-) + formate in the intracellular. R08060 (EC 1.2.99.5), encoded by SYN_00638 or SYN_01060 or SYN_03842. KEGG R08060.
- formate + NADP(+) <=> CO(2) + NADPH in the intracellular. formate:NADP+ oxidoreductase (EC 1.2.1.2, 1.2.1.43), encoded by SYN_00602 or SYN_00603 or SYN_00604 or SYN_00605 or SYN_00629 or SYN_00632 or SYN_00634 or SYN_00635 or SYN_02138 or MetaCyc_GHXT_144_MONOMER or MetaCyc_GHXT_145_MONOMER or MetaCyc_GHXT_1104_MONOMER or MetaCyc_GHXT_1105_MONOMER or MetaCyc_GHXT_3055_MONOMER or MetaCyc_GHXT_3056_MONOMER. KEGG R00134.
- H(+) + NADH(2-) + formaldehyde <=> methanol + NAD(+) in the intracellular. methanol:NAD+ oxidoreductase (EC 1.1.1.244), encoded by SYN_02396. KEGG R00605.
- hydrogen peroxide + formaldehyde <=> methanol + dioxygen in the intracellular. Methanol:oxygen oxidereductase (EC 1.1.3.13), encoded by SYN_02396. KEGG R00608.
- 2 H(+) + 2 ferrocytochrome c + formaldehyde <=> methanol + 2 ferricytochrome c in the intracellular. methanol:ferricytochrome-c oxidoreductase (EC 1.1.2.7), encoded by SYN_02396. KEGG R01146.
- H(+) + NADH(2-) + oxaloacetate <=> NAD(+) + (S)-malate in the intracellular. (S)-malate:NAD+ oxidoreductase (EC 1.1.1.299, 1.1.1.37, 1.1.1.38), no gene assigned. KEGG R00342.
- methanophenazine + coenzyme M + Coenzyme B <=> CoM-S-S-CoB(4-) + dihydromethanophenazine in the intracellular. Coenzyme B:coenzyme M:methanophenazine oxidoreductase (EC 1.8.98.1), encoded by SYN_00626. KEGG R04540.
- formaldehyde + glutathione <=> S-(hydroxymethyl)glutathione(1-) in the intracellular. S-(hydroxymethyl)glutathione synthase (EC 4.4.1.22), no gene assigned. KEGG R06982.
- H2O + O-phospho-L-serine <=> L-serine + phosphate in the intracellular. O-phospho-L-serine phosphohydrolase (EC 3.1.3.2, 3.1.3.26, 3.1.3.3, 3.1.3.8), encoded by MetaCyc_GHXT_1594_MONOMER. KEGG R00582.
- (6R)-5,10-methylenetetrahydrofolate + H2O + glycine <=> L-serine + (6S)-5,6,7,8-tetrahydrofolate in the intracellular. 5,10-Methylenetetrahydrofolate:glycine hydroxymethyltransferase (EC 2.1.2.1), encoded by SYN_02367 or MetaCyc_GHXT_189_MONOMER. KEGG R00945.
- H2O + glycine + 5,10-methylenetetrahydromethanopterin(3-) <=> L-serine + 5,6,7,8-tetrahydromethanopterin(3-) in the intracellular. 5,10-methylenetetrahydromethanopterin:glycine hydroxymethyltransferase (EC 2.1.2.-, 2.1.2.1), encoded by SYN_02367. KEGG R09099.
- H(+) + acetyl-CoA(4-) + 5,6,7,8-tetrahydromethanopterin(3-) <=> CoA + 5-methyl-5,6,7,8-tetrahydromethanopterin + carbon monoxide(1+) in the intracellular. carbon monoxide dehydrogenase/acetyl-CoA synthase (CODH/ACS) (EC 1.2.7.4, 1.2.99.2, 2.1.1.245, 2.3.1.-, 2.3.1.169), encoded by SYN_00351. KEGG R09096.
- L-serine + glyoxylate <=> glycine + 3-hydroxypyruvate in the intracellular. L-Serine:glyoxylate aminotransferase (EC 2.6.1.45), encoded by SYN_02367. KEGG R00588.
- acetyl phosphate(2-) + ADP <=> acetate + ATP in the intracellular. ATP:acetate phosphotransferase (EC 2.7.2.1, 2.7.2.15), encoded by MetaCyc_GHXT_2492_MONOMER. KEGG R00315.
- diphosphate(3-) + AMP + acetyl-CoA(4-) <=> CoA + acetate + ATP in the intracellular. Acetate:CoA ligase (AMP-forming) (EC 6.2.1.1), encoded by SYN_01223 or SYN_02635 or MetaCyc_GHXT_463_MONOMER or MetaCyc_GHXT_465_MONOMER or MetaCyc_GHXT_1080_MONOMER or MetaCyc_GHXT_1980_MONOMER or MetaCyc_GHXT_2218_MONOMER or MetaCyc_GHXT_2240_MONOMER or MetaCyc_GHXT_2506_MONOMER or MetaCyc_GHXT_2695_MONOMER. KEGG R00235.
- CoA + acetyl phosphate(2-) <=> acetyl-CoA(4-) + phosphate in the intracellular. acetyl-CoA:phosphate acetyltransferase (EC 2.3.1.8), no gene assigned. KEGG R00230.